AGORA2 Campylobacter concisus 13826: Glycerophospholipid metabolism (part 2 of 2)
Organism: Campylobacter concisus 13826
167 reactions and 13 genes.

85. anteisopentadecanoyl-phosphatidate cytidylyltransferase (DASYNAI15), EC 2.7.7.41
   CTP + proton + 1,2-dianteisopentadecanoyl-sn-glycerol 3-phosphate (12-methyl-tetradecanoyl, anteiso-C15) → CDP-1,2-dianteisopentadecanoylglycerol (12-methyl-tetradecanoyl, anteiso-C15) + Diphosphate  (cytosol)
   Genes: 6666666.58931.peg.1491

86. anteisopentadecanoyl-CDPdiacylglycerolsn-glycerol-3-phosphate 3-phosphatidyltransferase (PGSAAI15), EC 2.7.8.5
   CDP-1,2-dianteisopentadecanoylglycerol (12-methyl-tetradecanoyl, anteiso-C15) + Glycerol 3-phosphate → CMP + proton + Phosphatidylglycerophosphate (12-methyl-tetradecanoyl, anteiso-C15)  (cytosol)
   Genes: 6666666.58931.peg.1121

87. anteisopentadecanoyl-Phosphatidylglycerophosphate phosphohydrolase (PGPPAI15), EC 3.1.3.27
   Water + Phosphatidylglycerophosphate (12-methyl-tetradecanoyl, anteiso-C15) → Phosphatidylglycerol (12-methyl-tetradecanoyl, anteiso-C15) + hydrogenphosphate  (cytosol)
   Genes: 6666666.58931.peg.731

88. anteisopentadecanoyl-CDPdiacylglycerol-serine O-phosphatidyltransferase (PSSAAI15), EC 2.7.8.8
   CDP-1,2-dianteisopentadecanoylglycerol (12-methyl-tetradecanoyl, anteiso-C15) + L-serine → CMP + proton + Phosphatidylserine (12-methyl-tetradecanoyl, anteiso-C15)  (cytosol)
   Genes: 6666666.58931.peg.1509

89. anteisopentadecanoyl-phosphatidylserine decarboxylase (PSDAI15), EC 4.1.1.65
   proton + Phosphatidylserine (12-methyl-tetradecanoyl, anteiso-C15) → Carbon dioxide + Phosphatidylethanolamine (12-methyl-tetradecanoyl, anteiso-C15)  (cytosol)
   Genes: 6666666.58931.peg.582 or 6666666.58931.peg.632

90. anteisopentadecanoyl-glycerol-3-phosphate O-acyltransferase (G3PATAI15), EC 2.3.1.15
   fa4coa,Anteiso-C15:0 CoA Anteisopentadecanoyl-CoA + Glycerol 3-phosphate + proton → 1-anteisopentadecanoyl-sn-glycerol 3-phosphate (12-methyl-tetradecanoyl, anteiso-C15) + Coenzyme A  (cytosol)
   Genes: 6666666.58931.peg.450 and 6666666.58931.peg.455

91. anteisoheptadecanoyl-1-acylglycerol-3-phosphate O-acyltransferase (ACOAAGPATAI17), EC 2.3.1.51
   1-anteisoheptadecanoyl-sn-glycerol 3-phosphate (14-methyl-hexadecanoyl, anteiso-C17) + fa12coa,Anteiso-C17:0 CoA Anteisoheptadecanoyl-CoA → Coenzyme A + 1,2-dianteisoheptadecanoyl-sn-glycerol 3-phosphate (14-methyl-hexadecanoyl, anteiso-C17)  (cytosol)
   Genes: 6666666.58931.peg.930

92. anteisoheptadecanoyl-phosphatidate cytidylyltransferase (DASYNAI17), EC 2.7.7.41
   CTP + proton + 1,2-dianteisoheptadecanoyl-sn-glycerol 3-phosphate (14-methyl-hexadecanoyl, anteiso-C17) → CDP-1,2-dianteisoheptadecanoylglycerol (14-methyl-hexadecanoyl, anteiso-C17) + Diphosphate  (cytosol)
   Genes: 6666666.58931.peg.1491

93. anteisoheptadecanoyl-CDPdiacylglycerolsn-glycerol-3-phosphate 3-phosphatidyltransferase (PGSAAI17), EC 2.7.8.5
   CDP-1,2-dianteisoheptadecanoylglycerol (14-methyl-hexadecanoyl, anteiso-C17) + Glycerol 3-phosphate → CMP + proton + Phosphatidylglycerophosphate (14-methyl-hexadecanoyl, anteiso-C17)  (cytosol)
   Genes: 6666666.58931.peg.1121

94. anteisoheptadecanoyl-Phosphatidylglycerophosphate phosphohydrolase (PGPPAI17), EC 3.1.3.27
   Water + Phosphatidylglycerophosphate (14-methyl-hexadecanoyl, anteiso-C17) → Phosphatidylglycerol (14-methyl-hexadecanoyl, anteiso-C17) + hydrogenphosphate  (cytosol)
   Genes: 6666666.58931.peg.731

95. anteisoheptadecanoyl-CDPdiacylglycerol-serine O-phosphatidyltransferase (PSSAAI17), EC 2.7.8.8
   CDP-1,2-dianteisoheptadecanoylglycerol (14-methyl-hexadecanoyl, anteiso-C17) + L-serine → CMP + proton + Phosphatidylserine (14-methyl-hexadecanoyl, anteiso-C17)  (cytosol)
   Genes: 6666666.58931.peg.1509

96. anteisoheptadecanoyl-phosphatidylserine decarboxylase (PSDAI17), EC 4.1.1.65
   proton + Phosphatidylserine (14-methyl-hexadecanoyl, anteiso-C17) → Carbon dioxide + Phosphatidylethanolamine (14-methyl-hexadecanoyl, anteiso-C17)  (cytosol)
   Genes: 6666666.58931.peg.582 or 6666666.58931.peg.632

97. anteisoheptadecanoyl-glycerol-3-phosphate O-acyltransferase (G3PATAI17), EC 2.3.1.15
   fa12coa,Anteiso-C17:0 CoA Anteisoheptadecanoyl-CoA + Glycerol 3-phosphate → 1-anteisoheptadecanoyl-sn-glycerol 3-phosphate (14-methyl-hexadecanoyl, anteiso-C17) + Coenzyme A  (cytosol)
   Genes: 6666666.58931.peg.450 and 6666666.58931.peg.455

98. diacylglycerol kinase (n-C12:0) (DAGK120), EC 2.7.1.107
   1,2-Diacyl-sn-glycerol (didodecanoyl, n-C12:0) + ATP → ADP + proton + 1,2-didodecanoyl-sn-glycerol 3-phosphate  (cytosol)
   Genes: 6666666.58931.peg.93

99. CDP-diacylglycerol synthetase (n-C12:0) (DASYN120), EC 2.7.7.41
   CTP + proton + 1,2-didodecanoyl-sn-glycerol 3-phosphate → CDP-1,2-didodecanoylglycerol + Diphosphate  (cytosol)
   Genes: 6666666.58931.peg.1491

100. Phosphatidylglycerol synthase (n-C12:0) (PGSA120), EC 2.7.8.5
   CDP-1,2-didodecanoylglycerol + Glycerol 3-phosphate → CMP + proton + Phosphatidylglycerophosphate (didodecanoyl, n-C12:0)  (cytosol)
   Genes: 6666666.58931.peg.1121

101. phosphatidylglycerol phosphate phosphatase (n-C14:0) (PGPP120), EC 3.1.3.27
   Water + Phosphatidylglycerophosphate (didodecanoyl, n-C12:0) → Phosphatidylglycerol (didodecanoyl, n-C12:0) + hydrogenphosphate  (cytosol)
   Genes: 6666666.58931.peg.731

102. Phospholipase A1 (phosphatidylglycerol, n-C12:0) (PLIPA1G120), EC 3.1.1.32
   Water + Phosphatidylglycerol (didodecanoyl, n-C12:0) → 2-Acyl-sn-glycero-3-phosphoglycerol (n-C12:0) + laurate + proton  (cytosol)
   Genes: 6666666.58931.peg.1850

103. Phospholipase A2 (phosphatidylglycerol, n-C12:0) (PLIPA2G120), EC 3.1.1.4
   Water + Phosphatidylglycerol (didodecanoyl, n-C12:0) → 1-Acyl-sn-glycero-3-phosphoglycerol (n-C12:0) + laurate + proton  (cytosol)
   Genes: 6666666.58931.peg.1850

104. Phosphatidylserine syntase (n-C12:0) (PSSA120), EC 2.7.8.8
   CDP-1,2-didodecanoylglycerol + L-serine → CMP + proton + phosphatidylserine (didodecanoyl, n-C12:0)  (cytosol)
   Genes: 6666666.58931.peg.1509

105. Phosphatidylserine decarboxylase (n-C12:0) (PSD120), EC 4.1.1.65
   proton + phosphatidylserine (didodecanoyl, n-C12:0) → Carbon dioxide + phosphatidylethanolamine (didodecanoyl, n-C12:0)  (cytosol)
   Genes: 6666666.58931.peg.582 or 6666666.58931.peg.632

106. Phospholipase A1 (phosphatidylethanolamine, n-C12:0) (PLIPA1E120), EC 3.1.1.32
   Water + phosphatidylethanolamine (didodecanoyl, n-C12:0) → 2-Acyl-sn-glycero-3-phosphoethanolamine (n-C12:0) + laurate + proton  (cytosol)
   Genes: 6666666.58931.peg.1850

107. Phospholipase A2 (phosphatidylethanolamine, n-C12:0) (PLIPA2E120), EC 3.1.1.4
   Water + phosphatidylethanolamine (didodecanoyl, n-C12:0) → 1-Acyl-sn-glycero-3-phosphoethanolamine (n-C12:0) + laurate + proton  (cytosol)
   Genes: 6666666.58931.peg.1850

108. Phospholipase A1 (phosphatidate, n-C12:0) (PLIPA1A120), EC 3.1.1.32
   Water + 1,2-didodecanoyl-sn-glycerol 3-phosphate → 2-dodecanoyl-sn-glycerol 3-phosphate + laurate  (cytosol)
   Genes: 6666666.58931.peg.1850

109. Phospholipase A2 (phosphatidate, n-C12:0) (PLIPA2A120), EC 3.1.1.4
   Water + 1,2-didodecanoyl-sn-glycerol 3-phosphate → 1-acyl-sn-glycerol 3-phosphate(2-) + laurate + proton  (cytosol)
   Genes: 6666666.58931.peg.1850

110. 1-tetradecanoyl-sn-glycerol 3-phosphate O-acyltransferase (n-C12:0) (AGPAT120), EC 2.3.1.51
   1-acyl-sn-glycerol 3-phosphate(2-) + Dodecanoyl-ACP (n-C12:0ACP) → acyl carrier protein + 1,2-didodecanoyl-sn-glycerol 3-phosphate  (cytosol)
   Genes: 6666666.58931.peg.930

111. diacylglycerol kinase (n-C14:0) (DAGK140), EC 2.7.1.107
   1,2-Diacyl-sn-glycerol (ditetradecanoyl, n-C14:0) + ATP → ADP + proton + 1,2-ditetradecanoyl-sn-glycerol 3-phosphate  (cytosol)
   Genes: 6666666.58931.peg.93

112. diacylglycerol kinase (n-C14:1) (DAGK141), EC 2.7.1.107
   1,2-Diacyl-sn-glycerol (ditetradec-7-enoyl, n-C14:1) + ATP → ADP + proton + 1,2-ditetradec-7-enoyl-sn-glycerol 3-phosphate  (cytosol)
   Genes: 6666666.58931.peg.93

113. CDP-diacylglycerol synthetase (n-C14:1) (DASYN141), EC 2.7.7.41
   CTP + proton + 1,2-ditetradec-7-enoyl-sn-glycerol 3-phosphate → CDP-1,2-ditetradec-7-enoylglycerol + Diphosphate  (cytosol)
   Genes: 6666666.58931.peg.1491

114. Phosphatidylglycerol synthase (n-C14:1) (PGSA141), EC 2.7.8.5
   CDP-1,2-ditetradec-7-enoylglycerol + Glycerol 3-phosphate → CMP + proton + Phosphatidylglycerophosphate (ditetradec-7-enoyl, n-C14:1)  (cytosol)
   Genes: 6666666.58931.peg.1121

115. phosphatidylglycerol phosphate phosphatase (n-C14:1) (PGPP141), EC 3.1.3.27
   Water + Phosphatidylglycerophosphate (ditetradec-7-enoyl, n-C14:1) → Phosphatidylglycerol (ditetradec-7-enoyl, n-C14:1) + hydrogenphosphate  (cytosol)
   Genes: 6666666.58931.peg.731

116. Phospholipase A1 (phosphatidylglycerol, n-C14:1) (PLIPA1G141), EC 3.1.1.32
   Water + Phosphatidylglycerol (ditetradec-7-enoyl, n-C14:1) → 2-Acyl-sn-glycero-3-phosphoglycerol (n-C14:1) + proton + tetradecenoate (n-C14:1)  (cytosol)
   Genes: 6666666.58931.peg.1850

117. Phospholipase A2 (phosphatidylglycerol, n-C14:1) (PLIPA2G141), EC 3.1.1.4
   Water + Phosphatidylglycerol (ditetradec-7-enoyl, n-C14:1) → 1-Acyl-sn-glycero-3-phosphoglycerol (n-C14:1) + proton + tetradecenoate (n-C14:1)  (cytosol)
   Genes: 6666666.58931.peg.1850

118. Phosphatidylserine syntase (n-C14:1) (PSSA141), EC 2.7.8.8
   CDP-1,2-ditetradec-7-enoylglycerol + L-serine → CMP + proton + phosphatidylserine (ditetradec-7-enoyl, n-C14:1)  (cytosol)
   Genes: 6666666.58931.peg.1509

119. Phosphatidylserine decarboxylase (n-C14:1) (PSD141), EC 4.1.1.65
   proton + phosphatidylserine (ditetradec-7-enoyl, n-C14:1) → Carbon dioxide + phosphatidylethanolamine (ditetradec-7-enoyl, n-C14:1)  (cytosol)
   Genes: 6666666.58931.peg.582 or 6666666.58931.peg.632

120. Phospholipase A1 (phosphatidylethanolamine, n-C14:1) (PLIPA1E141), EC 3.1.1.32
   Water + phosphatidylethanolamine (ditetradec-7-enoyl, n-C14:1) → 2-Acyl-sn-glycero-3-phosphoethanolamine (n-C14:1) + proton + tetradecenoate (n-C14:1)  (cytosol)
   Genes: 6666666.58931.peg.1850

121. Phospholipase A2 (phosphatidylethanolamine, n-C14:1) (PLIPA2E141), EC 3.1.1.4
   Water + phosphatidylethanolamine (ditetradec-7-enoyl, n-C14:1) → 1-Acyl-sn-glycero-3-phosphoethanolamine (n-C14:1) + proton + tetradecenoate (n-C14:1)  (cytosol)
   Genes: 6666666.58931.peg.1850

122. Phospholipase A1 (phosphatidate, n-C14:1) (PLIPA1A141), EC 3.1.1.32
   Water + 1,2-ditetradec-7-enoyl-sn-glycerol 3-phosphate → 2-tetradec-7-enoyl-sn-glycerol 3-phosphate + tetradecenoate (n-C14:1)  (cytosol)
   Genes: 6666666.58931.peg.1850

123. Phospholipase A2 (phosphatidate, n-C14:1) (PLIPA2A141), EC 3.1.1.4
   Water + 1,2-ditetradec-7-enoyl-sn-glycerol 3-phosphate → 1-tetradec-7-enoyl-sn-glycerol 3-phosphate + proton + tetradecenoate (n-C14:1)  (cytosol)
   Genes: 6666666.58931.peg.1850

124. 1-tetradec-7-enoyl-sn-glycerol 3-phosphate O-acyltransferase (n-C14:1) (AGPAT141), EC 2.3.1.51
   1-tetradec-7-enoyl-sn-glycerol 3-phosphate + cis-tetradec-7-enoyl-[acyl-carrier protein] (n-C14:1) → acyl carrier protein + 1,2-ditetradec-7-enoyl-sn-glycerol 3-phosphate  (cytosol)
   Genes: 6666666.58931.peg.930

125. diacylglycerol kinase (n-C16:0) (DAGK160), EC 2.7.1.107
   1,2-Diacyl-sn-glycerol (dihexadecanoyl, n-C16:0) + ATP → ADP + proton + 1,2-dihexadecanoyl-sn-glycerol 3-phosphate  (cytosol)
   Genes: 6666666.58931.peg.93

126. diacylglycerol kinase (n-C16:1) (DAGK161), EC 2.7.1.107
   1,2-Diacyl-sn-glycerol (dihexadec-9-enoyl, n-C16:1) + ATP → ADP + proton + 1,2-dihexadec-9-enoyl-sn-glycerol 3-phosphate  (cytosol)
   Genes: 6666666.58931.peg.93

127. CDP-diacylglycerol synthetase (n-C16:1) (DASYN161), EC 2.7.7.41
   CTP + proton + 1,2-dihexadec-9-enoyl-sn-glycerol 3-phosphate → CDP-1,2-dihexadec-9-enoylglycerol + Diphosphate  (cytosol)
   Genes: 6666666.58931.peg.1491

128. Phosphatidylglycerol synthase (n-C16:1) (PGSA161), EC 2.7.8.5
   CDP-1,2-dihexadec-9-enoylglycerol + Glycerol 3-phosphate → CMP + proton + Phosphatidylglycerophosphate (dihexadec-9-enoyl, n-C16:1)  (cytosol)
   Genes: 6666666.58931.peg.1121

129. phosphatidylglycerol phosphate phosphatase (n-C16:1) (PGPP161), EC 3.1.3.27
   Water + Phosphatidylglycerophosphate (dihexadec-9-enoyl, n-C16:1) → Phosphatidylglycerol (dihexadec-9-enoyl, n-C16:1) + hydrogenphosphate  (cytosol)
   Genes: 6666666.58931.peg.731

130. Phospholipase A1 (phosphatidylglycerol, n-C16:1) (PLIPA1G161), EC 3.1.1.32
   Water + Phosphatidylglycerol (dihexadec-9-enoyl, n-C16:1) → 2-Acyl-sn-glycero-3-phosphoglycerol (n-C16:1) + proton + Hexadecenoate (n-C16:1)  (cytosol)
   Genes: 6666666.58931.peg.1850

131. Phospholipase A2 (phosphatidylglycerol, n-C16:1) (PLIPA2G161), EC 3.1.1.4
   Water + Phosphatidylglycerol (dihexadec-9-enoyl, n-C16:1) → 1-Acyl-sn-glycero-3-phosphoglycerol (n-C16:1) + proton + Hexadecenoate (n-C16:1)  (cytosol)
   Genes: 6666666.58931.peg.1850

132. Phosphatidylserine syntase (n-C16:1) (PSSA161), EC 2.7.8.8
   CDP-1,2-dihexadec-9-enoylglycerol + L-serine → CMP + proton + phosphatidylserine (dihexadec-9-enoyl, n-C16:1)  (cytosol)
   Genes: 6666666.58931.peg.1509

133. Phosphatidylserine decarboxylase (n-C16:1) (PSD161), EC 4.1.1.65
   proton + phosphatidylserine (dihexadec-9-enoyl, n-C16:1) → Carbon dioxide + phosphatidylethanolamine (dihexadec-9enoyl, n-C16:1)  (cytosol)
   Genes: 6666666.58931.peg.582 or 6666666.58931.peg.632

134. Phospholipase A1 (phosphatidylethanolamine, n-C16:1) (PLIPA1E161), EC 3.1.1.32
   Water + phosphatidylethanolamine (dihexadec-9enoyl, n-C16:1) → 2-Acyl-sn-glycero-3-phosphoethanolamine (n-C16:1) + proton + Hexadecenoate (n-C16:1)  (cytosol)
   Genes: 6666666.58931.peg.1850

135. Phospholipase A2 (phosphatidylethanolamine, n-C16:1) (PLIPA2E161), EC 3.1.1.4
   Water + phosphatidylethanolamine (dihexadec-9enoyl, n-C16:1) → 1-Acyl-sn-glycero-3-phosphoethanolamine (n-C16:1) + proton + Hexadecenoate (n-C16:1)  (cytosol)
   Genes: 6666666.58931.peg.1850

136. Phospholipase A1 (phosphatidate, n-C16:1) (PLIPA1A161), EC 3.1.1.32
   Water + 1,2-dihexadec-9-enoyl-sn-glycerol 3-phosphate → 2-hexadec-9-enoyl-sn-glycerol 3-phosphate + Hexadecenoate (n-C16:1)  (cytosol)
   Genes: 6666666.58931.peg.1850

137. Phospholipase A2 (phosphatidate, n-C16:1) (PLIPA2A161), EC 3.1.1.4
   Water + 1,2-dihexadec-9-enoyl-sn-glycerol 3-phosphate → 1-hexadec-9-enoyl-sn-glycerol 3-phosphate + proton + Hexadecenoate (n-C16:1)  (cytosol)
   Genes: 6666666.58931.peg.1850

138. 1-hexadec-7-enoyl-sn-glycerol 3-phosphate O-acyltransferase (n-C16:1) (AGPAT161), EC 2.3.1.51
   1-hexadec-9-enoyl-sn-glycerol 3-phosphate + cis-hexadec-9-enoyl-[acyl-carrier protein] (n-C16:1) → acyl carrier protein + 1,2-dihexadec-9-enoyl-sn-glycerol 3-phosphate  (cytosol)
   Genes: 6666666.58931.peg.930

139. diacylglycerol kinase (n-C18:0) (DAGK180), EC 2.7.1.107
   1,2-Diacyl-sn-glycerol (dioctadecanoyl, n-C18:0) + ATP → ADP + proton + 1,2-dioctadecanoyl-sn-glycerol 3-phosphate  (cytosol)
   Genes: 6666666.58931.peg.93

140. diacylglycerol kinase (n-C18:1) (DAGK181), EC 2.7.1.107
   1,2-Diacyl-sn-glycerol (dioctadec-11-enoyl, n-C18:1) + ATP → ADP + proton + 1,2-dioctadec-11-enoyl-sn-glycerol 3-phosphate  (cytosol)
   Genes: 6666666.58931.peg.93

141. CDP-diacylglycerol synthetase (n-C18:1) (DASYN181), EC 2.7.7.41
   CTP + proton + 1,2-dioctadec-11-enoyl-sn-glycerol 3-phosphate → CDP-1,2-dioctadec-11-enoylglycerol + Diphosphate  (cytosol)
   Genes: 6666666.58931.peg.1491

142. Phosphatidylglycerol synthase (n-C18:1) (PGSA181), EC 2.7.8.5
   CDP-1,2-dioctadec-11-enoylglycerol + Glycerol 3-phosphate → CMP + proton + Phosphatidylglycerophosphate (dioctadec-11-enoyl, n-C18:1)  (cytosol)
   Genes: 6666666.58931.peg.1121

143. phosphatidylglycerol phosphate phosphatase (n-C18:1) (PGPP181), EC 3.1.3.27
   Water + Phosphatidylglycerophosphate (dioctadec-11-enoyl, n-C18:1) → Phosphatidylglycerol (dioctadec-11-enoyl, n-C18:1) + hydrogenphosphate  (cytosol)
   Genes: 6666666.58931.peg.731

144. Phospholipase A1 (phosphatidylglycerol, n-C18:1) (PLIPA1G181), EC 3.1.1.32
   Water + Phosphatidylglycerol (dioctadec-11-enoyl, n-C18:1) → 2-Acyl-sn-glycero-3-phosphoglycerol (n-C18:1) + proton + octadecenoate (n-C18:1)  (cytosol)
   Genes: 6666666.58931.peg.1850

145. Phospholipase A2 (phosphatidylglycerol, n-C18:1) (PLIPA2G181), EC 3.1.1.4
   Water + Phosphatidylglycerol (dioctadec-11-enoyl, n-C18:1) → 1-Acyl-sn-glycero-3-phosphoglycerol (n-C18:1) + proton + octadecenoate (n-C18:1)  (cytosol)
   Genes: 6666666.58931.peg.1850

146. Phosphatidylserine syntase (n-C18:1) (PSSA181), EC 2.7.8.8
   CDP-1,2-dioctadec-11-enoylglycerol + L-serine → CMP + proton + phosphatidylserine (dioctadec-11-enoyl, n-C18:1)  (cytosol)
   Genes: 6666666.58931.peg.1509

147. Phosphatidylserine decarboxylase (n-C18:1) (PSD181), EC 4.1.1.65
   proton + phosphatidylserine (dioctadec-11-enoyl, n-C18:1) → Carbon dioxide + phosphatidylethanolamine (dioctadec-11-enoyl, n-C18:1)  (cytosol)
   Genes: 6666666.58931.peg.582 or 6666666.58931.peg.632

148. Phospholipase A1 (phosphatidylethanolamine, n-C18:1) (PLIPA1E181), EC 3.1.1.32
   Water + phosphatidylethanolamine (dioctadec-11-enoyl, n-C18:1) → 2-Acyl-sn-glycero-3-phosphoethanolamine (n-C18:1) + proton + octadecenoate (n-C18:1)  (cytosol)
   Genes: 6666666.58931.peg.1850

149. Phospholipase A2 (phosphatidylethanolamine, n-C18:1) (PLIPA2E181), EC 3.1.1.4
   Water + phosphatidylethanolamine (dioctadec-11-enoyl, n-C18:1) → 1-Acyl-sn-glycero-3-phosphoethanolamine (n-C18:1) + proton + octadecenoate (n-C18:1)  (cytosol)
   Genes: 6666666.58931.peg.1850

150. Phospholipase A1 (phosphatidate, n-C18:1) (PLIPA1A181), EC 3.1.1.32
   Water + 1,2-dioctadec-11-enoyl-sn-glycerol 3-phosphate → 2-octadec-11-enoyl-sn-glycerol 3-phosphate + octadecenoate (n-C18:1)  (cytosol)
   Genes: 6666666.58931.peg.1850

151. Phospholipase A2 (phosphatidate, n-C18:1) (PLIPA2A181), EC 3.1.1.4
   Water + 1,2-dioctadec-11-enoyl-sn-glycerol 3-phosphate → 1-octadec-11-enoyl-sn-glycerol 3-phosphate + proton + octadecenoate (n-C18:1)  (cytosol)
   Genes: 6666666.58931.peg.1850

152. 1-octadec-7-enoyl-sn-glycerol 3-phosphate O-acyltransferase (n-C18:1) (AGPAT181), EC 2.3.1.51
   1-octadec-11-enoyl-sn-glycerol 3-phosphate + cis-octadec-11-enoyl-[acyl-carrier protein] (n-C18:1) → acyl carrier protein + 1,2-dioctadec-11-enoyl-sn-glycerol 3-phosphate  (cytosol)
   Genes: 6666666.58931.peg.930

153. glycerol-3-phosphate acyltransferase (C12:0) (G3PAT120), EC 2.3.1.15
   Dodecanoyl-ACP (n-C12:0ACP) + Glycerol 3-phosphate → 1-acyl-sn-glycerol 3-phosphate(2-) + acyl carrier protein  (cytosol)
   Genes: 6666666.58931.peg.450 and 6666666.58931.peg.455

154. glycerol-3-phosphate acyltransferase (C14:0) (G3PAT140), EC 2.3.1.15
   Glycerol 3-phosphate + Myristoyl-ACP (n-C14:0ACP) → 1-tetradecanoyl-sn-glycerol 3-phosphate + acyl carrier protein  (cytosol)
   Genes: 6666666.58931.peg.450 and 6666666.58931.peg.455

155. glycerol-3-phosphate acyltransferase (C14:1) (G3PAT141), EC 2.3.1.15
   Glycerol 3-phosphate + cis-tetradec-7-enoyl-[acyl-carrier protein] (n-C14:1) → 1-tetradec-7-enoyl-sn-glycerol 3-phosphate + acyl carrier protein  (cytosol)
   Genes: 6666666.58931.peg.450 and 6666666.58931.peg.455

156. glycerol-3-phosphate acyltransferase (C16:0) (G3PAT160), EC 2.3.1.15
   Glycerol 3-phosphate + Palmitoyl-ACP (n-C16:0ACP) → 1-hexadecanoyl-sn-glycerol 3-phosphate + acyl carrier protein  (cytosol)
   Genes: 6666666.58931.peg.450 and 6666666.58931.peg.455

157. glycerol-3-phosphate acyltransferase (C16:1) (G3PAT161), EC 2.3.1.15
   Glycerol 3-phosphate + cis-hexadec-9-enoyl-[acyl-carrier protein] (n-C16:1) → 1-hexadec-9-enoyl-sn-glycerol 3-phosphate + acyl carrier protein  (cytosol)
   Genes: 6666666.58931.peg.450 and 6666666.58931.peg.455

158. glycerol-3-phosphate acyltransferase (C18:0) (G3PAT180), EC 2.3.1.15
   Glycerol 3-phosphate + Octadecanoyl-ACP (n-C18:0ACP) → 1-octadecanoyl-sn-glycerol 3-phosphate + acyl carrier protein  (cytosol)
   Genes: 6666666.58931.peg.450 and 6666666.58931.peg.455

159. glycerol-3-phosphate acyltransferase (C18:1) (G3PAT181), EC 2.3.1.15
   Glycerol 3-phosphate + cis-octadec-11-enoyl-[acyl-carrier protein] (n-C18:1) → 1-octadec-11-enoyl-sn-glycerol 3-phosphate + acyl carrier protein  (cytosol)
   Genes: 6666666.58931.peg.450 and 6666666.58931.peg.455

160. Glycerol-3-Phosphate Dehydrogenase (NAD) (G3PD1), EC 1.1.1.94
   Glycerol 3-phosphate + Nicotinamide adenine dinucleotide ⇌ Dihydroxyacetone phosphate + proton + Nicotinamide adenine dinucleotide - reduced  (cytosol)
   Genes: 6666666.58931.peg.912

161. glycerol-3-phosphate dehydrogenase (NADP) (G3PD2), EC 1.1.1.94
   Glycerol 3-phosphate + Nicotinamide adenine dinucleotide phosphate → Dihydroxyacetone phosphate + proton + Nicotinamide adenine dinucleotide phosphate - reduced  (cytosol)
   Genes: 6666666.58931.peg.912

162. anteisoheptadecanoyl-Diacylglycerol kinase (IAHDGK), EC 2.7.1.107
   1,2-Dianteisoheptadecanoyl-sn-glycerol + ATP → ADP + proton + 1,2-dianteisoheptadecanoyl-sn-glycerol 3-phosphate (14-methyl-hexadecanoyl, anteiso-C17)  (cytosol)
   Genes: 6666666.58931.peg.93

163. anteisopentadecanoyl-Diacylglycerol kinase (IAPDGK), EC 2.7.1.107
   1,2-Dianteisopentadecanoyl-sn-glycerol + ATP → ADP + proton + 1,2-dianteisopentadecanoyl-sn-glycerol 3-phosphate (12-methyl-tetradecanoyl, anteiso-C15)  (cytosol)
   Genes: 6666666.58931.peg.93

164. isoheptadecanoyl-Diacylglycerol kinase (IHDGK), EC 2.7.1.107
   1,2-Diisoheptadecanoyl-sn-glycerol + ATP → ADP + proton + 1,2-diisoheptadecanoyl-sn-glycerol 3-phosphate (15-methyl-hexadecanoyl, iso-C17)  (cytosol)
   Genes: 6666666.58931.peg.93

165. isohexadecanoyl-Diacylglycerol kinase (IHXDGK), EC 2.7.1.107
   1,2-Diisohexadecanoyl-sn-glycerol + ATP → ADP + proton + 1,2-diisohexadecanoyl-sn-glycerol 3-phosphate (14-methyl-pentadecanoyl, iso-C16)  (cytosol)
   Genes: 6666666.58931.peg.93

166. isopentadecanoyl-Diacylglycerol kinase (IPDGK), EC 2.7.1.107
   1,2-Diisopentadecanoyl-sn-glycerol + ATP → ADP + proton + 1,2-diisopentadecanoyl-sn-glycerol 3-phosphate (13-methyl-tetradecanoyl, iso-C15)  (cytosol)
   Genes: 6666666.58931.peg.93

167. isotetradecanoyl-Diacylglycerol kinase (ITDGK), EC 2.7.1.107
   1,2-Diisotetradecanoyl-sn-glycerol + ATP → ADP + proton + 1,2-diisotetradecanoyl-sn-glycerol 3-phosphate (12-methyl-tridecanoyl, iso-C14)  (cytosol)
   Genes: 6666666.58931.peg.93